A KEGG organism pathway
Organism: Cytophaga hutchinsonii (Prokaryotes > Bacteria > Bacteroidota > Cytophaga) (part 4 of 6)
Derived from the reference map by orthology, which does not show that the pathway is active here.

Reaction sequence 54 (genes listed for only part of it):
1) GTP <=> (8S)-3',8-Cyclo-7,8-dihydroguanosine 5'-triphosphate. GTP + S-Adenosyl-L-methionine + Reduced acceptor <=> (8S)-3',8-Cyclo-7,8-dihydroguanosine 5'-triphosphate + 5'-Deoxyadenosine + L-Methionine + Acceptor (R09394, EC 4.1.99.22). Catalysed by GTP 3',8-cyclase: moaA (CHU_1322).
2) (8S)-3',8-Cyclo-7,8-dihydroguanosine 5'-triphosphate <=> Precursor Z. (8S)-3',8-Cyclo-7,8-dihydroguanosine 5'-triphosphate + H2O <=> Precursor Z + Diphosphate (R11372, EC 4.6.1.17). Catalysed by cyclic pyranopterin monophosphate synthase: moaC (CHU_1330).
3) Precursor Z <=> Molybdopterin. Precursor Z + 2 Thiocarboxy-[sulfur-carrier protein] <=> Molybdopterin + 2 Sulfur-carrier protein (R09395, EC 2.8.1.12). Catalysed by molybdopterin synthase catalytic subunit: moaE (CHU_1324).
4) Molybdopterin <=> Adenylated molybdopterin. Reaction R09726. No gene is listed for this step.
5) Adenylated molybdopterin <=> Molybdoenzyme molybdenum cofactor. Adenylated molybdopterin + Molybdate <=> Molybdoenzyme molybdenum cofactor + AMP + H2O (R09735, EC 2.10.1.1). Catalysed by molybdopterin molybdotransferase: moeA (CHU_1329).

Reaction sequence 55 (genes listed for only part of it):
1) AMP <=> IMP. Reaction R00181. No gene is listed for this step.
2) IMP <=> Inosine. IMP + H2O <=> Inosine + Orthophosphate (R01126, EC 3.1.3.5). Catalysed by 5'/3'-nucleotidase: surE (CHU_0932).
3) From the substrate of step 1: AMP <=> Adenosine. AMP + H2O <=> Adenosine + Orthophosphate (R00183, EC 3.1.3.5). Catalysed by 5'/3'-nucleotidase: surE.
4) Adenosine <=> Inosine. Adenosine + H2O <=> Inosine + Ammonia (R01560, EC 3.5.4.4). Catalysed by purine-nucleoside/S-methyl-5'-thioadenosine phosphorylase / adenosine deaminase: CHU_1653.
5) Inosine <=> Hypoxanthine. Inosine + Orthophosphate <=> Hypoxanthine + alpha-D-Ribose 1-phosphate (R01863, EC 2.4.2.1). Catalysed by purine-nucleoside/S-methyl-5'-thioadenosine phosphorylase / adenosine deaminase: CHU_1653.
6) Hypoxanthine <=> Xanthine. Reaction R01768 or R01769. No gene is listed for this step.
7) Xanthine <=> Urate. Reaction R02103 or R02107. No gene is listed for this step.

Reaction sequence 56:
1) Chorismate <=> Prephenate (R01715, EC 5.4.99.5). Catalysed by chorismate mutase: pheB (CHU_0719).
2) Prephenate <=> Phenylpyruvate. Prephenate <=> Phenylpyruvate + H2O + CO2 (R01373, EC 4.2.1.51). Catalysed by prephenate dehydratase: pheA (CHU_0764).
3) Phenylpyruvate <=> L-Phenylalanine. L-Phenylalanine + 2-Oxoglutarate <=> Phenylpyruvate + L-Glutamate (R00694, EC 2.6.1.1, 2.6.1.9). Catalysed by aspartate aminotransferase: aspB (CHU_0784); histidinol-phosphate aminotransferase: hisC.

Reaction sequence 57 (genes listed for only part of it):
1) Phosphoenolpyruvate <=> (2R)-O-Phospho-3-sulfolactate. (2R)-O-Phospho-3-sulfolactate <=> Sulfite + Phosphoenolpyruvate (R07476, EC 4.4.1.19). Catalysed by phosphosulfolactate synthase: CHU_0004.
2) (2R)-O-Phospho-3-sulfolactate <=> (2R)-3-Sulfolactate. (2R)-O-Phospho-3-sulfolactate + H2O <=> (2R)-3-Sulfolactate + Orthophosphate (R05789, EC 3.1.3.71). Catalysed by 2-phosphosulfolactate phosphatase: CHU_2823.
3) (2R)-3-Sulfolactate <=> 3-Sulfopyruvate. (2R)-3-Sulfolactate + NAD+ <=> 3-Sulfopyruvate + NADH + H+ (R07136, EC 1.1.1.37). Catalysed by malate dehydrogenase: mdh.
4) 3-Sulfopyruvate <=> Sulfoacetaldehyde. Reaction R05774. No gene is listed for this step.
5) Sulfoacetaldehyde <=> Coenzyme M. Reaction R09153. No gene is listed for this step.

Reaction sequence 58 (genes listed for only part of it):
1) Tetrahydrofolate <=> 5,10-Methylenetetrahydrofolate. 5,10-Methylenetetrahydrofolate + Glycine + H2O <=> Tetrahydrofolate + L-Serine (R00945, EC 2.1.2.1). Catalysed by glycine hydroxymethyltransferase: glyA (CHU_3633).
2) 5,10-Methylenetetrahydrofolate <=> 5,10-Methenyltetrahydrofolate. 5,10-Methylenetetrahydrofolate + NADP+ <=> 5,10-Methenyltetrahydrofolate + NADPH (R01220, EC 1.5.1.5). Catalysed by methylenetetrahydrofolate dehydrogenase (NADP+) / methenyltetrahydrofolate cyclohydrolase: folD (CHU_1716).
3) 5,10-Methenyltetrahydrofolate <=> 10-Formyltetrahydrofolate. 5,10-Methenyltetrahydrofolate + H2O <=> 10-Formyltetrahydrofolate + H+ (R01655, EC 3.5.4.9). Catalysed by methylenetetrahydrofolate dehydrogenase (NADP+) / methenyltetrahydrofolate cyclohydrolase: folD.
4) 10-Formyltetrahydrofolate <=> Tetrahydrofolate. Reaction R00943. No gene is listed for this step.

Reaction sequence 59 (genes listed for only part of it):
1) Pyruvate <=> (R)-2-Methylmalate. Reaction R07399. No gene is listed for this step.
2) (R)-2-Methylmalate <=> 2-Methylmaleate. (R)-2-Methylmalate <=> 2-Methylmaleate + H2O (R03896, EC 4.2.1.35). Catalysed by 3-isopropylmalate/(R)-2-methylmalate dehydratase large subunit: leuC; 3-isopropylmalate/(R)-2-methylmalate dehydratase small subunit: leuD.
3) 2-Methylmaleate <=> D-erythro-3-Methylmalate. 2-Methylmaleate + H2O <=> D-erythro-3-Methylmalate (R03898, EC 4.2.1.35). Catalysed by 3-isopropylmalate/(R)-2-methylmalate dehydratase large subunit: leuC; 3-isopropylmalate/(R)-2-methylmalate dehydratase small subunit: leuD.
4) D-erythro-3-Methylmalate <=> 2-Oxobutanoate. 2-Oxobutanoate + CO2 + NADH + H+ <=> D-erythro-3-Methylmalate + NAD+ (R00994, EC 1.1.1.85). Catalysed by 3-isopropylmalate dehydrogenase: leuB.

Reaction sequence 60 (genes listed for only part of it):
1) D-Galactose <=> alpha-D-Galactose (R10619, EC 5.1.3.3). Catalysed by aldose 1-epimerase: CHU_0656.
2) alpha-D-Galactose <=> alpha-D-Galactose 1-phosphate. ATP + alpha-D-Galactose <=> ADP + alpha-D-Galactose 1-phosphate (R01092, EC 2.7.1.6). Catalysed by galactokinase: galK (CHU_0657).
3) alpha-D-Galactose 1-phosphate + UDP-glucose <=> UDP-alpha-D-galactose + D-Glucose 1-phosphate. Reaction R00955. No gene is listed for this step.
4) UDP-alpha-D-galactose <=> UDP-glucose. UDP-glucose <=> UDP-alpha-D-galactose (R00291, EC 5.1.3.2). Catalysed by UDP-glucose 4-epimerase: rfbB (CHU_0850), galE (CHU_2411).

Reaction sequence 61 (genes listed for only part of it):
1) D-Glucose 1-phosphate <=> ADP-glucose. Reaction R00948. No gene is listed for this step.
2) ADP-glucose <=> Amylose. ADP-glucose + Amylose <=> ADP + Amylose (R02421, EC 2.4.1.21). Catalysed by starch synthase: glgA (CHU_3836).
3) Amylose <=> Starch (R02110, EC 2.4.1.18). Catalysed by 1,4-alpha-glucan branching enzyme: glgB (CHU_1345).
4) Starch <=> Maltodextrin. Reaction R11261. No gene is listed for this step.
5) Maltodextrin <=> 1-alpha-D-[(1->4)-alpha-D-Glucosyl](n-1)-alpha-D-glucopyranoside (R01824, EC 5.4.99.15). Catalysed by (1->4)-alpha-D-glucan 1-alpha-D-glucosylmutase: treC (CHU_2602).
6) 1-alpha-D-[(1->4)-alpha-D-Glucosyl](n-1)-alpha-D-glucopyranoside <=> alpha,alpha-Trehalose. Reaction R11256. No gene is listed for this step.

Reaction sequence 62 (genes listed for only part of it):
1) GMP <=> Guanosine. GMP + H2O <=> Guanosine + Orthophosphate (R01227, EC 3.1.3.5). Catalysed by 5'/3'-nucleotidase: surE.
2) Guanosine <=> Guanine. Guanosine + Orthophosphate <=> Guanine + alpha-D-Ribose 1-phosphate (R02147, EC 2.4.2.1). Catalysed by purine-nucleoside/S-methyl-5'-thioadenosine phosphorylase / adenosine deaminase: CHU_1653.
3) Guanine <=> Xanthine. Guanine + H2O <=> Xanthine + Ammonia (R01676, EC 3.5.4.3). Catalysed by guanine deaminase: guaD (CHU_2684).
4) Xanthine <=> Urate. Reaction R02103 or R02107. No gene is listed for this step.

Reaction sequence 63 (genes listed for only part of it):
1) 5-(2-Hydroxyethyl)-4-methylthiazole <=> 4-Methyl-5-(2-phosphooxyethyl)thiazole. Reaction R04448. No gene is listed for this step.
2) New starting compound: 4-Amino-5-hydroxymethyl-2-methylpyrimidine <=> 4-Amino-2-methyl-5-(phosphooxymethyl)pyrimidine. ATP + 4-Amino-5-hydroxymethyl-2-methylpyrimidine <=> ADP + 4-Amino-2-methyl-5-(phosphooxymethyl)pyrimidine (R03471, EC 2.7.1.49). Catalysed by hydroxymethylpyrimidine/phosphomethylpyrimidine kinase: thiD.
3) 4-Amino-2-methyl-5-(phosphooxymethyl)pyrimidine <=> 4-Amino-5-hydroxymethyl-2-methylpyrimidine diphosphate. Reaction R04509 (thiD), as in step 7 of reaction sequence 46.
4) 4-Amino-5-hydroxymethyl-2-methylpyrimidine diphosphate + 4-Methyl-5-(2-phosphooxyethyl)thiazole <=> Thiamin monophosphate. 4-Amino-5-hydroxymethyl-2-methylpyrimidine diphosphate + 4-Methyl-5-(2-phosphooxyethyl)thiazole <=> Diphosphate + Thiamin monophosphate (R03223, EC 2.5.1.3). Catalysed by thiamine-phosphate pyrophosphorylase: thiE.

Reaction sequence 64 (genes listed for only part of it):
1) UDP-N-acetyl-alpha-D-glucosamine <=> UDP-2-acetamido-2,6-dideoxy-beta-L-arabino-hexos-4-ulose. UDP-N-acetyl-alpha-D-glucosamine <=> UDP-2-acetamido-2,6-dideoxy-beta-L-arabino-hexos-4-ulose + H2O (R09697, EC 4.2.1.115). Catalysed by UDP-N-acetylglucosamine 4,6-dehydratase: UDP-N-acetylglucosamine 4 (CHU_2766).
2) UDP-2-acetamido-2,6-dideoxy-beta-L-arabino-hexos-4-ulose <=> UDP-4-amino-4,6-dideoxy-N-acetyl-beta-L-altrosamine. Reaction R09825. No gene is listed for this step.
3) UDP-4-amino-4,6-dideoxy-N-acetyl-beta-L-altrosamine <=> UDP-2,4-bis(acetamido)-2,4,6-trideoxy-beta-L-altropyranose. Reaction R09842. No gene is listed for this step.
4) UDP-2,4-bis(acetamido)-2,4,6-trideoxy-beta-L-altropyranose <=> 2,4-Bis(acetamido)-2,4,6-trideoxy-beta-L-altropyranose. UDP-2,4-bis(acetamido)-2,4,6-trideoxy-beta-L-altropyranose + H2O <=> 2,4-Bis(acetamido)-2,4,6-trideoxy-beta-L-altropyranose + UDP (R09834, EC 3.6.1.57). Catalysed by UDP-2,4-diacetamido-2,4,6-trideoxy-beta-L-altropyranose hydrolase: polysaccharide biosynthesis protein (CHU_2760).
5) 2,4-Bis(acetamido)-2,4,6-trideoxy-beta-L-altropyranose <=> Pseudaminic acid. Reaction R09841. No gene is listed for this step.
6) Pseudaminic acid <=> CMP-pseudaminic acid. Pseudaminic acid + CTP <=> CMP-pseudaminic acid + Diphosphate (R09843, EC 2.7.7.81). Catalysed by pseudaminic acid cytidylyltransferase: kdsB (CHU_2761).

Reaction sequence 65 (genes listed for only part of it):
1) 3-Phospho-D-glycerate <=> 3-Phosphonooxypyruvate. 3-Phospho-D-glycerate + NAD+ <=> 3-Phosphonooxypyruvate + NADH + H+ (R01513, EC 1.1.1.95). Catalysed by D-3-phosphoglycerate dehydrogenase / 2-oxoglutarate reductase: serA (CHU_0996), ldhA (CHU_1630).
2) 3-Phosphonooxypyruvate <=> O-Phospho-L-serine. O-Phospho-L-serine + 2-Oxoglutarate <=> 3-Phosphonooxypyruvate + L-Glutamate (R04173, EC 2.6.1.52). Catalysed by phosphoserine aminotransferase: aspB (CHU_2704).
3) O-Phospho-L-serine <=> L-Serine. Reaction R00582. No gene is listed for this step.

Reaction sequence 66 (genes listed for only part of it):
1) L-Methionine <=> S-Adenosyl-L-methionine. Orthophosphate + Diphosphate + S-Adenosyl-L-methionine <=> ATP + L-Methionine + H2O (R00177, EC 2.5.1.6). Catalysed by S-adenosylmethionine synthetase: metK (CHU_3400).
2) S-Adenosyl-L-methionine <=> S-Adenosyl-L-homocysteine. Reaction R04858. No gene is listed for this step.
3) S-Adenosyl-L-homocysteine <=> L-Homocysteine. S-Adenosyl-L-homocysteine + H2O <=> Adenosine + L-Homocysteine (R00192, EC 3.13.2.1). Catalysed by adenosylhomocysteinase: sahH (CHU_0610).
4) L-Serine + L-Homocysteine <=> L-Cystathionine. Reaction R01290. No gene is listed for this step.

Reaction sequence 67 (genes listed for only part of it):
1) Phosphoenolpyruvate <=> Oxaloacetate. Orthophosphate + Oxaloacetate <=> H2O + Phosphoenolpyruvate + CO2 (R00345, EC 4.1.1.31). Catalysed by phosphoenolpyruvate carboxylase: ppc (CHU_2855).
2) Oxaloacetate <=> (S)-Malate. Reaction R00343. No gene is listed for this step.
3) (S)-Malate <=> Pyruvate + CO2. (S)-Malate + NADP+ <=> Pyruvate + CO2 + NADPH + H+ (R00216, EC 1.1.1.40). Catalysed by malate dehydrogenase (oxaloacetate-decarboxylating)(NADP+): maeB (CHU_0027).
4) Pyruvate <=> Phosphoenolpyruvate. Reaction R00206. No gene is listed for this step.

Reaction sequence 68:
1) Nitrate <=> Nitrite. Nitrite + H2O + 2 Oxidized ferredoxin <=> Nitrate + 2 Reduced ferredoxin (R00791, EC 1.7.7.2). Catalysed by ferredoxin-nitrate reductase: napA (CHU_1320).
2) Nitrite <=> Ammonia. Ammonia + 3 NAD+ + 2 H2O <=> Nitrite + 3 NADH + 3 H+ (R00787, EC 1.7.1.15). Catalysed by nitrite reductase (NADH) large subunit: nirB (CHU_1332); nitrite reductase (NADH) small subunit: nirD (CHU_1331).

Reaction sequence 69:
1) Starch <=> D-Glucose 1-phosphate. Starch + Orthophosphate <=> Amylose + D-Glucose 1-phosphate (R02111, EC 2.4.1.1). Catalysed by glycogen phosphorylase: glgP (CHU_0308); 4-alpha-glucanotransferase: malQ (CHU_2290).
2) D-Glucose 1-phosphate <=> D-Glucose 6-phosphate (R08639, EC 5.4.2.2). Catalysed by phosphoglucomutase: pgm (CHU_0998).

Reaction sequence 70 (genes listed for only part of it):
1) Sedoheptulose 7-phosphate <=> D-glycero-alpha-D-manno-Heptose 7-phosphate (R09769, EC 5.3.1.28). Catalysed by D-sedoheptulose 7-phosphate isomerase: lpcA.
2) D-glycero-alpha-D-manno-Heptose 7-phosphate <=> D-glycero-alpha-D-manno-Heptose 1,7-bisphosphate. Reaction R09770. No gene is listed for this step.
3) D-glycero-alpha-D-manno-Heptose 1,7-bisphosphate <=> D-glycero-alpha-D-manno-Heptose 1-phosphate. D-glycero-alpha-D-manno-Heptose 1,7-bisphosphate + H2O <=> D-glycero-alpha-D-manno-Heptose 1-phosphate + Orthophosphate (R09771, EC 3.1.3.83). Catalysed by D-glycero-D-manno-heptose 1,7-bisphosphate phosphatase: hisB.
4) D-glycero-alpha-D-manno-Heptose 1-phosphate <=> GDP-D-glycero-alpha-D-manno-heptose. Reaction R09772. No gene is listed for this step.

Reaction sequence 71 (genes listed for only part of it):
1) Lycopene <=> gamma-Carotene. Reaction R05341. No gene is listed for this step.
2) gamma-Carotene <=> beta-Carotene. Reaction R03824. No gene is listed for this step.
3) beta-Carotene => beta-Cryptoxanthin. beta-Carotene + 2 Reduced ferredoxin + H+ + Oxygen <=> beta-Cryptoxanthin + 2 Oxidized ferredoxin + H2O (R07558, EC 1.14.15.24). Catalysed by beta-carotene 3-hydroxylase: crtZ (CHU_2038).
4) beta-Cryptoxanthin => Zeaxanthin. beta-Cryptoxanthin + 2 Reduced ferredoxin + H+ + Oxygen <=> Zeaxanthin + 2 Oxidized ferredoxin + H2O (R07559, EC 1.14.15.24). Catalysed by beta-carotene 3-hydroxylase: crtZ.

Further reactions:
* (S)-3-Hydroxyhexadecanoyl-CoA <=> 3-Oxopalmitoyl-CoA. (S)-3-Hydroxyhexadecanoyl-CoA + NAD+ <=> 3-Oxopalmitoyl-CoA + NADH + H+ (R04737, EC 1.1.1.35). Catalysed by 3-hydroxyacyl-CoA dehydrogenase: fadB (CHU_3591).
* 3-Oxopalmitoyl-CoA <=> Tetradecanoyl-CoA + Acetyl-CoA. Tetradecanoyl-CoA + Acetyl-CoA <=> CoA + 3-Oxopalmitoyl-CoA (R03991, EC 2.3.1.16). Catalysed by acetyl-CoA acyltransferase: fadA (CHU_3590).
* (S)-3-Hydroxytetradecanoyl-CoA <=> 3-Oxotetradecanoyl-CoA. (S)-3-Hydroxytetradecanoyl-CoA + NAD+ <=> 3-Oxotetradecanoyl-CoA + NADH (R04739, EC 1.1.1.35). Catalysed by 3-hydroxyacyl-CoA dehydrogenase: fadB.
* 3-Oxotetradecanoyl-CoA <=> Lauroyl-CoA + Acetyl-CoA. Lauroyl-CoA + Acetyl-CoA <=> CoA + 3-Oxotetradecanoyl-CoA (R03858, EC 2.3.1.16). Catalysed by acetyl-CoA acyltransferase: fadA.
* (S)-3-Hydroxydodecanoyl-CoA <=> 3-Oxododecanoyl-CoA. (S)-3-Hydroxydodecanoyl-CoA + NAD+ <=> 3-Oxododecanoyl-CoA + NADH + H+ (R04741, EC 1.1.1.35). Catalysed by 3-hydroxyacyl-CoA dehydrogenase: fadB.
* 3-Oxododecanoyl-CoA <=> Decanoyl-CoA + Acetyl-CoA. Decanoyl-CoA + Acetyl-CoA <=> CoA + 3-Oxododecanoyl-CoA (R04742, EC 2.3.1.16). Catalysed by acetyl-CoA acyltransferase: fadA.
* (S)-Hydroxydecanoyl-CoA <=> 3-Oxodecanoyl-CoA. (S)-Hydroxydecanoyl-CoA + NAD+ <=> 3-Oxodecanoyl-CoA + NADH + H+ (R04743, EC 1.1.1.35). Catalysed by 3-hydroxyacyl-CoA dehydrogenase: fadB.
* 3-Oxodecanoyl-CoA <=> Octanoyl-CoA + Acetyl-CoA. Octanoyl-CoA + Acetyl-CoA <=> CoA + 3-Oxodecanoyl-CoA (R03778, EC 2.3.1.16). Catalysed by acetyl-CoA acyltransferase: fadA.
* (S)-3-Hydroxyoctanoyl-CoA <=> 3-Oxooctanoyl-CoA. (S)-3-Hydroxyoctanoyl-CoA + NAD+ <=> 3-Oxooctanoyl-CoA + NADH + H+ (R04745, EC 1.1.1.35). Catalysed by 3-hydroxyacyl-CoA dehydrogenase: fadB.
* 3-Oxooctanoyl-CoA <=> Hexanoyl-CoA + Acetyl-CoA. Hexanoyl-CoA + Acetyl-CoA <=> CoA + 3-Oxooctanoyl-CoA (R04747, EC 2.3.1.16). Catalysed by acetyl-CoA acyltransferase: fadA.
* (S)-Hydroxyhexanoyl-CoA <=> 3-Oxohexanoyl-CoA. (S)-Hydroxyhexanoyl-CoA + NAD+ <=> 3-Oxohexanoyl-CoA + NADH + H+ (R04748, EC 1.1.1.35). Catalysed by 3-hydroxyacyl-CoA dehydrogenase: fadB.
* 3-Oxohexanoyl-CoA <=> Butanoyl-CoA + Acetyl-CoA. Acetyl-CoA + Butanoyl-CoA <=> CoA + 3-Oxohexanoyl-CoA (R01177, EC 2.3.1.16, 2.3.1.9). Catalysed by acetyl-CoA C-acetyltransferase: atoB (CHU_1910); acetyl-CoA acyltransferase: fadA.
* Crotonoyl-CoA <=> (S)-3-Hydroxybutanoyl-CoA. (S)-3-Hydroxybutanoyl-CoA <=> Crotonoyl-CoA + H2O (R03026, EC 4.2.1.150). Catalysed by short-chain-enoyl-CoA hydratase: paaG (CHU_0017).
* (S)-3-Hydroxybutanoyl-CoA <=> Acetoacetyl-CoA. (S)-3-Hydroxybutanoyl-CoA + NAD+ <=> Acetoacetyl-CoA + NADH + H+ (R01975, EC 1.1.1.35). Catalysed by 3-hydroxyacyl-CoA dehydrogenase: fadB.
* Acetoacetyl-CoA <=> Acetyl-CoA. 2 Acetyl-CoA <=> CoA + Acetoacetyl-CoA (R00238, EC 2.3.1.16, 2.3.1.9). Catalysed by acetyl-CoA C-acetyltransferase: atoB; acetyl-CoA acyltransferase: fadA.
* 2-Hydroxymuconate <=> gamma-Oxalocrotonate (R03966, EC 5.3.2.6). Catalysed by 4-oxalocrotonate tautomerase: dmpI (CHU_1584).
* 2-Hydroxy-5-methyl-cis,cis-muconate <=> 2-Oxo-5-methyl-cis-muconate (R05389, EC 5.3.2.6). Catalysed by 4-oxalocrotonate tautomerase: dmpI.
* 3-Oxo-OPC8-CoA <=> OPC6-CoA. OPC6-CoA + Acetyl-CoA <=> CoA + 3-Oxo-OPC8-CoA (R07891, EC 2.3.1.16). Catalysed by acetyl-CoA acyltransferase: fadA.
* 3-Oxo-OPC6-CoA <=> OPC4-CoA. OPC4-CoA + Acetyl-CoA <=> CoA + 3-Oxo-OPC6-CoA (R07895, EC 2.3.1.16). Catalysed by acetyl-CoA acyltransferase: fadA.
* 3-Oxo-OPC4-CoA <=> (+)-7-Isojasmonic acid CoA. (+)-7-Isojasmonic acid CoA + Acetyl-CoA <=> CoA + 3-Oxo-OPC4-CoA (R07899, EC 2.3.1.16). Catalysed by acetyl-CoA acyltransferase: fadA.
* 2-Oxoglutarate <=> L-Glutamate. L-Glutamate + NADP+ + H2O <=> 2-Oxoglutarate + Ammonia + NADPH + H+ (R00248, EC 1.4.1.13). Catalysed by glutamate synthase (NADPH) large chain: gltB (CHU_3776); glutamate synthase (NADPH) small chain: gltD (CHU_3777).
* 5'-Methylthioadenosine <=> 5-Methylthio-D-ribose. 5'-Methylthioadenosine + H2O <=> Adenine + 5-Methylthio-D-ribose (R01401, EC 3.2.2.9). Catalysed by adenosylhomocysteine nucleosidase: pfs (CHU_2004).
* 5'-Methylthioadenosine <=> S-Methyl-5-thio-D-ribose 1-phosphate. 5'-Methylthioadenosine + Orthophosphate <=> Adenine + S-Methyl-5-thio-D-ribose 1-phosphate (R01402, EC 2.4.2.28). Catalysed by purine-nucleoside/S-methyl-5'-thioadenosine phosphorylase / adenosine deaminase: CHU_1653.
* 5-Oxopentanoate <=> Glutarate. 5-Oxopentanoate + NAD+ + H2O <=> Glutarate + NADH + H+ (R02401, EC 1.2.1.20). Catalysed by succinate-semialdehyde dehydrogenase / glutarate-semialdehyde dehydrogenase: yneI (CHU_0914).
* Glutaryl-CoA <=> Crotonoyl-CoA. Glutaryl-CoA + Electron-transferring flavoprotein <=> Crotonoyl-CoA + Reduced electron-transferring flavoprotein + CO2 (R02488, EC 1.3.8.6). Catalysed by glutaryl-CoA dehydrogenase: caiA (CHU_1408).
* L-2-Aminoadipate 6-semialdehyde <=> L-2-Aminoadipate (R13037). Catalysed by L-aminoadipate-semialdehyde dehydrogenase: dhaL (CHU_0053).
* L-2-Aminoadipate <=> 2-Oxoadipate. L-2-Aminoadipate + 2-Oxoglutarate <=> 2-Oxoadipate + L-Glutamate (R01939, EC 2.6.1.39). Catalysed by 2-aminoadipate transaminase: CHU_0708.
* Glyoxylate + L-Glutamate <=> 2-Oxoglutarate + Glycine. Glycine + 2-Oxoglutarate <=> Glyoxylate + L-Glutamate (R00372, EC 2.6.1.-). Catalysed by 2-aminoadipate transaminase: CHU_0708.
* Glyoxylate <=> Glycine. L-Alanine + Glyoxylate <=> Pyruvate + Glycine (R00369, EC 2.6.1.-). Catalysed by 2-aminoadipate transaminase: CHU_0708.
* 2-Methoxy-6-all-trans-polyprenyl-1,4-benzoquinol <=> 5-Methoxy-2-methyl-3-(all-trans-polyprenyl)benzene-1,4-diol. S-Adenosyl-L-methionine + 2-Methoxy-6-all-trans-polyprenyl-1,4-benzoquinol <=> S-Adenosyl-L-homocysteine + 5-Methoxy-2-methyl-3-(all-trans-polyprenyl)benzene-1,4-diol (R09737, EC 2.1.1.201). Catalysed by demethylmenaquinone methyltransferase / 2-methoxy-6-polyprenyl-1,4-benzoquinol methylase: ubiE.
* UDP-glucose <=> UDP-glucuronate. UDP-glucose + H2O + 2 NAD+ <=> UDP-glucuronate + 2 NADH + 2 H+ (R00286, EC 1.1.1.22). Catalysed by UDPglucose 6-dehydrogenase: ugd (CHU_0901), ugd (CHU_3394).
* Cob(II)yrinate a,c diamide <=> Adenosyl cobyrinate a,c diamide. 2 ATP + 2 Cob(II)yrinate a,c diamide + [Reduced NADPH---hemoprotein reductase] <=> 2 Triphosphate + 2 Adenosyl cobyrinate a,c diamide + [Oxidized NADPH---hemoprotein reductase] (R12184, EC 2.5.1.17). Catalysed by cob(I)alamin adenosyltransferase: pduO (CHU_2831).
* Phenylacetic acid <=> Phenylacetyl-CoA. ATP + Phenylacetic acid + CoA <=> AMP + Diphosphate + Phenylacetyl-CoA (R02539, EC 6.2.1.30). Catalysed by phenylacetate-CoA ligase: paaK (CHU_2125).
* Phenylacetyl-CoA <=> 2-(1,2-Epoxy-1,2-dihydrophenyl)acetyl-CoA. Phenylacetyl-CoA + Oxygen + NADPH + H+ <=> 2-(1,2-Epoxy-1,2-dihydrophenyl)acetyl-CoA + H2O + NADP+ (R09838, EC 1.14.13.149). Catalysed by ring-1,2-phenylacetyl-CoA epoxidase subunit PaaE: paaE (CHU_1564).
* (3S)-3-Hydroxyadipyl-CoA <=> 3-Oxoadipyl-CoA. (3S)-3-Hydroxyadipyl-CoA + NAD+ <=> 3-Oxoadipyl-CoA + NADH + H+ (R06941, EC 1.1.1.157). Catalysed by 3-hydroxybutyryl-CoA dehydrogenase: paaH (CHU_2019).
* 3-Oxoadipyl-CoA <=> Succinyl-CoA. Succinyl-CoA + Acetyl-CoA <=> CoA + 3-Oxoadipyl-CoA (R00829, EC 2.3.1.16). Catalysed by acetyl-CoA acyltransferase: fadA.
* 3,4-Dihydroxy-L-phenylalanine <=> 4,5-seco-Dopa. 3,4-Dihydroxy-L-phenylalanine + Oxygen <=> 4,5-seco-Dopa (R08836, EC 1.13.11.-). Catalysed by 4,5-DOPA dioxygenase extradiol: CHU_3641.
* (Z)-But-2-ene-1,2,3-tricarboxylate <=> (2S,3R)-3-Hydroxybutane-1,2,3-tricarboxylate. (2S,3R)-3-Hydroxybutane-1,2,3-tricarboxylate <=> (Z)-But-2-ene-1,2,3-tricarboxylate + H2O (R04425, EC 4.2.1.99). Catalysed by aconitate hydratase A / 2-methylisocitrate dehydratase: acnA.
* L-Leucine <=> 4-Methyl-2-oxopentanoate. L-Leucine + 2-Oxoglutarate <=> 4-Methyl-2-oxopentanoate + L-Glutamate (R01090, EC 2.6.1.42). Catalysed by branched-chain amino acid aminotransferase: ilvE.
* 4-Methyl-2-oxopentanoate + Thiamin diphosphate <=> 3-Methyl-1-hydroxybutyl-ThPP + CO2 (R07601, EC 1.2.4.4). Catalysed by 2-oxoisovalerate dehydrogenase E1 component: dxs (CHU_3183).
* 3-Methyl-1-hydroxybutyl-ThPP + Enzyme N6-(lipoyl)lysine <=> [Dihydrolipoyllysine-residue (2-methylpropanoyl)transferase] S-(3-methylbutanoyl)dihydrolipoyllysine + Thiamin diphosphate (R07602, EC 1.2.4.4). Catalysed by 2-oxoisovalerate dehydrogenase E1 component: dxs.
* (S)-3-Hydroxy-3-methylglutaryl-CoA <=> Acetoacetate. (S)-3-Hydroxy-3-methylglutaryl-CoA <=> Acetyl-CoA + Acetoacetate (R01360, EC 4.1.3.4). Catalysed by hydroxymethylglutaryl-CoA lyase: leuA (CHU_1436).
* Oxaloacetate <=> L-Aspartate. L-Aspartate + 2-Oxoglutarate <=> Oxaloacetate + L-Glutamate (R00355, EC 2.6.1.1). Catalysed by aspartate aminotransferase: aspB.
* Coenzyme M 7-mercaptoheptanoylthreonine-phosphate heterodisulfide <=> Coenzyme B + Coenzyme M. Coenzyme M 7-mercaptoheptanoylthreonine-phosphate heterodisulfide + Dihydromethanophenazine <=> Coenzyme B + Coenzyme M + Methanophenazine (R04540, EC 1.8.98.1). Catalysed by heterodisulfide reductase subunit D: ykgE (CHU_0123).
* Anthraniloyl-CoA <=> 2-Methylquinolin-4-ol. Anthraniloyl-CoA + 2 Malonyl-CoA <=> 2-Methylquinolin-4-ol + 3 CO2 + 3 CoA (R12049, EC 2.3.1.-). Catalysed by acyl carrier protein: dltC (CHU_0385), acpP (CHU_1398), acpP (CHU_2116).
* Indoleglycerol phosphate <=> Indole. Indoleglycerol phosphate <=> Indole + D-Glyceraldehyde 3-phosphate (R02340, EC 4.2.1.20). Catalysed by tryptophan synthase alpha chain: trpA; tryptophan synthase beta chain: trpB.
* Acetate <=> Acetyl-CoA. ATP + Acetate + CoA <=> AMP + Diphosphate + Acetyl-CoA (R00235, EC 6.2.1.1). Catalysed by acetyl-CoA synthetase: acsA (CHU_2429), acs (CHU_2982).
* L-Gulonate <=> L-Gulono-1,4-lactone. L-Gulono-1,4-lactone + H2O <=> L-Gulonate (R02933, EC 3.1.1.17). Catalysed by gluconolactonase: pgl (CHU_3561).
* 5,10-Methylenetetrahydrofolate <=> 5-Methyltetrahydrofolate. 5-Methyltetrahydrofolate + NAD+ <=> 5,10-Methylenetetrahydrofolate + NADH + H+ (R07168, EC 1.5.1.54). Catalysed by methylenetetrahydrofolate reductase (NADH): metF (CHU_1435).
* 2-Oxo-3-hydroxy-4-phosphobutanoate <=> O-Phospho-4-hydroxy-L-threonine. O-Phospho-4-hydroxy-L-threonine + 2-Oxoglutarate <=> 2-Oxo-3-hydroxy-4-phosphobutanoate + L-Glutamate (R05085, EC 2.6.1.52). Catalysed by phosphoserine aminotransferase: aspB.
* 3-Amino-2-oxopropyl phosphate <=> Pyridoxine phosphate. 3-Amino-2-oxopropyl phosphate + 1-Deoxy-D-xylulose 5-phosphate <=> Pyridoxine phosphate + Orthophosphate + 2 H2O (R05838, EC 2.6.99.2). Catalysed by pyridoxine 5-phosphate synthase: pdxJ (CHU_3403).
* Pyridoxine phosphate <=> Pyridoxal phosphate. Pyridoxine phosphate + Oxygen <=> Hydrogen peroxide + Pyridoxal phosphate (R00278, EC 1.4.3.5). Catalysed by pyridoxamine 5'-phosphate oxidase: pdxH (CHU_1775).
* D-Glyceraldehyde 3-phosphate <=> 3-Phospho-D-glycerate. D-Glyceraldehyde 3-phosphate + NADP+ + H2O <=> 3-Phospho-D-glycerate + NADPH + H+ (R01058, EC 1.2.1.9). Catalysed by glyceraldehyde-3-phosphate dehydrogenase (NADP+): gapN (CHU_0301).
* L-Lysine <=> Cadaverine. L-Lysine <=> Cadaverine + CO2 (R00462, EC 4.1.1.18). Catalysed by lysine decarboxylase: iscS (CHU_0590).
* Thiamin monophosphate <=> Thiamine. Thiamin monophosphate + H2O <=> Thiamine + Orthophosphate (R02135, EC 3.1.3.100). Catalysed by ribosome biogenesis GTPase / thiamine phosphate phosphatase: yjeQ (CHU_2727).
* N-Formimino-L-glutamate <=> L-Glutamate. N-Formimino-L-glutamate + H2O <=> L-Glutamate + Formamide (R02285, EC 3.5.3.8). Catalysed by formiminoglutamase: hutG (CHU_3062).
* L-Threonine <=> 2-Oxobutanoate. L-Threonine <=> 2-Oxobutanoate + Ammonia (R00996, EC 4.3.1.19). Catalysed by threonine dehydratase: ilvA (CHU_0207).
* S-Adenosyl-L-homocysteine <=> S-Ribosyl-L-homocysteine. S-Adenosyl-L-homocysteine + H2O <=> S-Ribosyl-L-homocysteine + Adenine (R00194, EC 3.2.2.9). Catalysed by adenosylhomocysteine nucleosidase: pfs.
* 7,8-Dihydroneopterin 3'-triphosphate <=> 6-Pyruvoyltetrahydropterin. 7,8-Dihydroneopterin 3'-triphosphate <=> 6-Pyruvoyltetrahydropterin + Triphosphate (R04286, EC 4.2.3.12). Catalysed by 6-pyruvoyltetrahydropterin/6-carboxytetrahydropterin synthase: ygcM.
* L-Serine <=> O-Acetyl-L-serine. L-Serine + Acetyl-CoA <=> O-Acetyl-L-serine + CoA (R00586, EC 2.3.1.30). Catalysed by serine O-acetyltransferase: cysE (CHU_0685), cysE (CHU_1816).
* Ammonia <=> L-Glutamine. ATP + L-Glutamate + Ammonia <=> ADP + Orthophosphate + L-Glutamine (R00253, EC 6.3.1.2). Catalysed by glutamine synthetase: glnA (CHU_1734), glnA (CHU_1735), glnA (CHU_2502).
* N-Acetylornithine <=> L-Ornithine. N-Acetylornithine + H2O <=> Acetate + L-Ornithine (R00669, EC 3.5.1.16). Catalysed by acetylornithine deacetylase: argE.
* L-Arginine <=> L-Ornithine + Urea. L-Arginine + H2O <=> L-Ornithine + Urea (R00551, EC 3.5.3.1). Catalysed by arginase: rocF (CHU_3637).
* L-Tyrosine <=> 3-(4-Hydroxyphenyl)pyruvate. L-Tyrosine + 2-Oxoglutarate <=> 3-(4-Hydroxyphenyl)pyruvate + L-Glutamate (R00734, EC 2.6.1.1, 2.6.1.9). Catalysed by aspartate aminotransferase: aspB; histidinol-phosphate aminotransferase: hisC.
* 3-Dehydrosphinganine <=> Sphinganine. Sphinganine + NADP+ <=> 3-Dehydrosphinganine + NADPH + H+ (R02978, EC 1.1.1.102). Catalysed by 3-dehydrosphinganine reductase: vdlC (CHU_3107).
* 4'-Dephosphorylated 1-PEtN-KDO-lipid A <=> H. pylori KDO-lipid A. 4'-Dephosphorylated 1-PEtN-KDO-lipid A + H2O <=> H. pylori KDO-lipid A + (R)-3-(Tetradecanoyloxy)hexadecanoic acid (R12204, EC 3.1.1.-). Catalysed by lipid A 3-O-deacylase: CHU_2237.
* UDP-glucose <=> Amylose. UDP-glucose + Amylose <=> UDP + Amylose (R00292, EC 2.4.1.11). Catalysed by glycogen synthase: glgA (CHU_1581).
* L-Serine <=> Pyruvate. L-Serine <=> Pyruvate + Ammonia (R00220, EC 4.3.1.19). Catalysed by threonine dehydratase: ilvA.
* 8-Amino-7-(carboxyamino)nonanoate <=> Dethiobiotin. 8-Amino-7-(carboxyamino)nonanoate + ATP <=> Dethiobiotin + ADP + Orthophosphate (R12934, EC 6.3.3.3). Catalysed by dethiobiotin synthetase: bioD.
* 1D-myo-Inositol 3-phosphate <=> myo-Inositol. 1D-myo-Inositol 3-phosphate + H2O <=> myo-Inositol + Orthophosphate (R01187, EC 3.1.3.25). Catalysed by myo-inositol-1(or 4)-monophosphatase: suhB (CHU_3258).
* L-Arginine <=> Agmatine. L-Arginine <=> Agmatine + CO2 (R00566, EC 4.1.1.19). Catalysed by arginine decarboxylase: speA (CHU_1576).
* 1-Acyl-sn-glycerol 3-phosphate <=> Phosphatidate. Phosphatidate + CoA <=> 1-Acyl-sn-glycerol 3-phosphate + Acyl-CoA (R02241, EC 2.3.1.51). Catalysed by 1-acyl-sn-glycerol-3-phosphate acyltransferase: plsC (CHU_2690), plsC (CHU_2828).
* alpha-Carotene <=> Zeinoxanthin. alpha-Carotene + 2 Reduced ferredoxin + H+ + Oxygen <=> Zeinoxanthin + 2 Oxidized ferredoxin + H2O (R07530, EC 1.14.15.24). Catalysed by beta-carotene 3-hydroxylase: crtZ.
* Canthaxanthin <=> Phoenicoxanthin. Canthaxanthin + 2 Reduced ferredoxin + H+ + Oxygen <=> Phoenicoxanthin + 2 Oxidized ferredoxin + H2O (R07568, EC 1.14.15.24). Catalysed by beta-carotene 3-hydroxylase: crtZ.
* Phoenicoxanthin <=> Astaxanthin. Phoenicoxanthin + 2 Reduced ferredoxin + H+ + Oxygen <=> Astaxanthin + 2 Oxidized ferredoxin + H2O (R07572, EC 1.14.15.24). Catalysed by beta-carotene 3-hydroxylase: crtZ.
* 1,6-Anhydro-N-acetyl-beta-muramate <=> N-Acetylmuramic acid 6-phosphate. ATP + 1,6-Anhydro-N-acetyl-beta-muramate + H2O <=> ADP + N-Acetylmuramic acid 6-phosphate (R12755, EC 2.7.1.170). Catalysed by anhydro-N-acetylmuramic acid kinase: CHU_3273.
* Succinate semialdehyde <=> Succinate. Succinate semialdehyde + NAD+ + H2O <=> Succinate + NADH + H+ (R00713, EC 1.2.1.16). Catalysed by succinate-semialdehyde dehydrogenase / glutarate-semialdehyde dehydrogenase: yneI.
* Succinate semialdehyde <=> Succinate. Succinate semialdehyde + NADP+ + H2O <=> Succinate + NADPH + H+ (R00714, EC 1.2.1.16, 1.2.1.79). Catalysed by succinate-semialdehyde dehydrogenase / glutarate-semialdehyde dehydrogenase: yneI.
* alpha-D-Glucose 6-phosphate <=> D-Glucose 1-phosphate. D-Glucose 1-phosphate <=> alpha-D-Glucose 6-phosphate (R00959, EC 5.4.2.2). Catalysed by phosphoglucomutase: pgm.
* L-Arogenate <=> L-Phenylalanine. L-Arogenate <=> L-Phenylalanine + H2O + CO2 (R00691, EC 4.2.1.51). Catalysed by prephenate dehydratase: pheA.

The pathway described above: Metabolic pathways - Cytophaga hutchinsonii
KEGG pathway chu01100
